Draft network merged draft: Methionine and cysteine metabolism
Organism: Ralstonia pseudosolanacearum GMI1000
4 reactions.
The model file names no subsystems; reactions are grouped by the subsystem or pathway that their identifiers have in BiGG, VMH, KEGG or MetaCyc, so a group may be only a fragment of its pathway.

1. SHSL1r
   L-Cysteine + O-Succinyl-L-homoserine <=> H+ + L-Cystathionine + Succinate  (cytosol)

2. SULFR
   3 NADP+ + selt + 7 Hydrogen => 4 H+ + Selenide + 3 NADPH + 3 H2O  (cytosol)

3. AHC
   S-Adenosyl-L-homocysteine + H2O <=> L-Homocysteine + Adenosine  (cytosol)

4. METSr
   5-Methyltetrahydrofolate + L-Homocysteine <=> H+ + L-Methionine + 5,6,7,8-Tetrahydrofolate  (cytosol)